One subsystem of 2014005.0 (lanl/friendlyNets), a genome-scale metabolic model of Bacillus sp. FJAT-44742: 3 reactions.
The model file names no subsystems; reactions are grouped by the subsystem or pathway that their identifiers have in BiGG, VMH, KEGG or MetaCyc, so a group may be only a fragment of its pathway.

reaction | equation | compartment | EC | gene rule | PMID
GTP cyclohydrolase IV | H2O + GTP => PPi + Formate + 2 H+ + (4R)-4-[(S)-(2-amino-4-oxo-3,4,7,8-tetrahydropteridin-6-yl)(hydroxy)methyl]-1,3,2-dioxaphospholan-2-olate 2-oxide | cytosol | 3.5.4.39 | - | -
7,8-dihydroneopterin 2',3'-cyclic phosphate 2'-phosphodiesterase | (4R)-4-[(S)-(2-amino-4-oxo-3,4,7,8-tetrahydropteridin-6-yl)(hydroxy)methyl]-1,3,2-dioxaphospholan-2-olate 2-oxide + H2O => (1S,2R)-1-(2-amino-4-oxo-3,4,7,8-tetrahydropteridin-6-yl)-1,3-dihydroxypropan-2-yl phosphate + H+ | cytosol | - | - | -
RXN-12358 | H2O + (1S,2R)-1-(2-amino-4-oxo-3,4,7,8-tetrahydropteridin-6-yl)-1,3-dihydroxypropan-2-yl phosphate => Phosphate + Dihydroneopterin | cytosol | 3.6.1.- | - | -

Subsystem: 6-hydroxymethyl-dihydropterin diphosphate biosynthesis II (Methanocaldococcus)